Riboflavin metabolism in an organism or community that the file does not name
Subsystem of 1496.6003.PATRIC.KEGGprot.bhi (csbl/cdifficile_diet_interactions), a genome-scale metabolic model of an organism or community that the file does not name. It holds 10 reactions and 15 genes.
The model file names no subsystems; reactions are grouped by the subsystem or pathway that their identifiers have in BiGG, VMH, KEGG or MetaCyc, so a group may be only a fragment of its pathway.
Gene identifiers with a prefix, such as ebm:SG0102_09960, appear to be sequence matches in KEGG and can belong to other species.

1. 5-amino-6-(5-phosphoribitylamino)uracil phosphatase (rxn31834_c), EC 3.1.3.-, 3.1.3.104
   5-Amino-6--5-phosphoribitylaminouracil + H2O -> Phosphate + 4--1-D-Ribitylamino-5-aminouracil  (cytosol)
   Genes: ebm:SG0102_09960 or bha:BH0497 or erm:EYR00_04730 or vhl:BME96_15615 or bso:BSNT_06749 or fpd:CTM68_09610

2. 5-amino-6-(D-ribitylamino)uracil butanedionetransferase (rxn32021_c), EC 2.5.1.78
   4--1-D-Ribitylamino-5-aminouracil + 3-4-dihydroxy-2-butanone4-phosphate -> 6-7-Dimethyl-8--1-D-ribityllumazine + 2 H2O + Phosphate + H+  (cytosol)
   Genes: cdf:CD630_16970

3. 6,7-Dimethyl-8-(1-D-ribityl)lumazine:6,7-dimethyl-8-(1-D-ribityl) (rxn32591_c), EC 2.5.1.9
   H+ + 2 6-7-Dimethyl-8--1-D-ribityllumazine -> Riboflavin + 4--1-D-Ribitylamino-5-aminouracil  (cytosol)
   Genes: cdf:CD630_16990

4. ATP:riboflavin 5'-phosphotransferase (rxn32424_c), EC 2.7.1.26
   Riboflavin + ATP <-> FMN + ADP  (cytosol)
   Genes: fpla:A4U99_08190 or sbr:SY1_23010 or fsa:C5Q98_01020 or cdf:CD630_13150

5. ATP:FMN adenylyltransferase (rxn33129_c), EC 2.7.7.2
   ATP + FMN -> FAD + PPi  (cytosol)
   Genes: fpla:A4U99_08190 or sbr:SY1_23010 or fsa:C5Q98_01020 or cdf:CD630_13150

6. Fmn Hydrolase (rxn38689_c), EC 3.1.3.-, 3.1.3.102, 3.1.3.2
   H2O + FMN -> Phosphate + H+ + Riboflavin  (cytosol)
   Genes: ebm:SG0102_09960 or erm:EYR00_04730

7. GTP 7,8-8,9-dihydrolase (diphosphate-forming) (rxn32287_c), EC 3.5.4.25
   3 H2O + GTP -> 2,5-Diamino-6-(5'-phosphoribosylamino)-4-pyrimidineone + PPi + Formate + 3 H+  (cytosol)
   Genes: arn:CGK93_10245 or cdf:CD630_16980

8. 2,5-Diamino-6-hydroxy-4-(5-phosphoribosylamino)-pyrimidine 2-aminohydrolase (rxn32932_c), EC 3.5.4.26
   H2O + H+ + 2,5-Diamino-6-(5'-phosphoribosylamino)-4-pyrimidineone -> 5-Amino-6--5-phosphoribosylaminouracil + NH3  (cytosol)
   Genes: cdf:CD630_17000

9. 5-Amino-6-(5-Phosphoribitylamino)Uracil:Nadp+ 1'-Oxidoreductase (rxn33143_c), EC 1.1.1.193
   NADP + 5-Amino-6--5-phosphoribitylaminouracil <-> NADPH + H+ + 5-Amino-6--5-phosphoribosylaminouracil  (cytosol)
   Genes: cdf:CD630_17000

10. 3,4-Dihydroxy-2-butanone 4-phosphate synthase (rxn32814_c), EC 4.1.99.12
   D-Ribulose5-phosphate -> Formate + H+ + 3-4-dihydroxy-2-butanone4-phosphate  (cytosol)
   Genes: cdf:CD630_16980

Genes: fpla:A4U99_08190, sbr:SY1_23010, fsa:C5Q98_01020, cdf:CD630_13150, cdf:CD630_16970, ebm:SG0102_09960, bha:BH0497, erm:EYR00_04730, vhl:BME96_15615, bso:BSNT_06749, fpd:CTM68_09610, arn:CGK93_10245, cdf:CD630_16980, cdf:CD630_16990, cdf:CD630_17000